Cardiolipin Biosynthesis CL(13:0/14:0/i-19:0/23:0) (SMP0303831)

Organism: Mus musculus
Category: Metabolite Pathway / Metabolic

Description:
Cardiolipin (CL) is an important component of the inner mitochondrial membrane where it constitutes about 20% of the total lipid composition. It is essential for the optimal function of numerous enzymes that are involved in mitochondrial energy metabolism (Wikipedia). Cardiolipin biosynthesis occurs mainly in the mitochondria, but there also exists an alternative synthesis route for CDP-diacylglycerol that takes place in the endoplasmic reticulum. This second route may supplement this pathway. All membrane-localized enzymes are coloured dark green in the image. First, dihydroxyacetone phosphate (or glycerone phosphate) from glycolysis is used by the cytosolic enzyme glycerol-3-phosphate dehydrogenase [NAD(+)] to synthesize sn-glycerol 3-phosphate. Second, the mitochondrial outer membrane enzyme glycerol-3-phosphate acyltransferase esterifies an acyl-group to the sn-1 position of sn-glycerol 3-phosphate to form 1-acyl-sn-glycerol 3-phosphate (lysophosphatidic acid or LPA). Third, the enzyme 1-acyl-sn-glycerol-3-phosphate acyltransferase converts LPA into phosphatidic acid (PA or 1,2-diacyl-sn-glycerol 3-phosphate) by esterifying an acyl-group to the sn-2 position of the glycerol backbone. PA is then transferred to the inner mitochondrial membrane to continue cardiolipin synthesis. Fourth, magnesium-dependent phosphatidate cytidylyltransferase catalyzes the conversion of PA into CDP-diacylglycerol. Fifth, CDP-diacylglycerol--glycerol-3-phosphate 3-phosphatidyltransferase synthesizes phosphatidylglycerophosphate (PGP). Sixth, phosphatidylglycerophosphatase and protein-tyrosine phosphatase dephosphorylates PGP to form phosphatidylglycerol (PG). Last, cardiolipin synthase catalyzes the synthesis of cardiolipin by transferring a phosphatidyl group from a second CDP-diacylglycerol to PG. It requires a divalent metal cation cofactor.

References:
PMID 3027100, PMID 3755721, PMID 3015943, PMID 1721057, PMID 16682971, PMID 16141072